Valine, leucine and isoleucine degradation - Pediococcus pentosaceus SL4
KEGG pathway ppen00280
Organism: Pediococcus pentosaceus SL4 (Prokaryotes > Bacteria > Bacilli > Pediococcus)
Genes are placed on KEGG's reference pathway by orthology. The organism may not use every step.
Class: Metabolism > Amino acid metabolism

Reactions
- Enzyme N6-(dihydrolipoyl)lysine => Enzyme N6-(lipoyl)lysine. Enzyme N6-(dihydrolipoyl)lysine + NAD+ <=> Enzyme N6-(lipoyl)lysine + NADH + H+ (R07618, EC 1.8.1.4). Catalysed by dihydrolipoyl dehydrogenase: T256_08720.
- Acetyl-CoA + Acetoacetyl-CoA => (S)-3-Hydroxy-3-methylglutaryl-CoA. (S)-3-Hydroxy-3-methylglutaryl-CoA + CoA <=> Acetyl-CoA + H2O + Acetoacetyl-CoA (R01978, EC 2.3.3.10). Catalysed by hydroxymethylglutaryl-CoA synthase: T256_04235.

Other genes on the map
- T256_01870: oxidoreductase
